One subsystem of Hyphomicrobium-nitrativorans (paromita98/RECONSTRUCTION-OF-GENOME-SCALE-METABOLIC-MODEL), a genome-scale metabolic model of Hyphomicrobium nitrativorans: 5 reactions and 3 genes.

1. L-Aspartic acid:oxygen oxidoreductase (deaminating), EC 1.4.3.16
   H2O + O2 + L-Aspartate => H2O2 + NH3 + Oxaloacetate  (cytosol)
   Genes: NC_022997_1_1402092_1403522 or NC_022997_1_384419_382635

2. L-aspartate:oxygen oxidoreductase, EC 1.4.3.16
   O2 + L-Aspartate => H+ + H2O2 + Iminoaspartate  (cytosol)
   Genes: NC_022997_1_1402092_1403522 or NC_022997_1_384419_382635

3. glycerone phosphate:iminosuccinate alkyltransferase (cyclizing), EC 2.5.1.72
   Iminoaspartate + Glycerone-phosphate => 2 H2O + Phosphate + Quinolinate  (cytosol)
   Genes: NC_022997_1_1400718_1401593

4. Nicotinate-nucleotide:pyrophosphate phosphoribosyltransferase (carboxylating), EC 2.4.2.19
   H+ + PRPP + Quinolinate => CO2 + PPi + Nicotinate ribonucleotide  (cytosol)

5. L-aspartate : fumarate oxidoreductase (deaminating), EC 1.4.3.16
   L-Aspartate + Fumarate => H+ + Succinate + Iminoaspartate  (cytosol)
   Genes: NC_022997_1_1402092_1403522 or NC_022997_1_384419_382635

Genes: NC_022997_1_1402092_1403522, NC_022997_1_384419_382635, NC_022997_1_1400718_1401593

Subsystem: nicotine biosynthesis